Benzoate degradation in [Eubacterium] ramulus 2 (metagenomic species pangenome msp_0464)
Subsystem of Gut microbiome atlas model msp_0464, a genome-scale metabolic model of [Eubacterium] ramulus 2 (metagenomic species pangenome msp_0464). It holds 8 reactions.
The model file names no subsystems; reactions are grouped by the subsystem or pathway that their identifiers have in BiGG, VMH, KEGG or MetaCyc, so a group may be only a fragment of its pathway.

reaction | equation | compartment | EC | gene rule | PMID
4-Hydroxy-4-carboxymethyl-2-oxoglutarate pyruvate-lyase | 4-Carboxy-4-hydroxy-2-oxoadipate => Pyruvate + Oxaloacetate | cytosol | 4.1.3.17 | - | -
4-Hydroxy-4-methyl-2-oxoglutarate pyruvate-lyase | 2 Pyruvate => Parapyruvate | cytosol | 4.1.3.17 | - | -
(S)-3-Hydroxybutanoyl-CoA:NADP+ oxidoreductase | NADPH + H+ + Acetoacetyl-CoA => NADP + (S)-3-Hydroxybutyryl-CoA | cytosol | 1.1.1.157 | - | -
4-Oxalocrotonate carboxy-lyase | H+ + 4-Oxalocrotonate <=> CO2 + Oxopent-4-enoate | cytosol | 4.1.1.77 | - | -
2-hydroxymuconic semi-aldehyde | H2O + 2-Hydroxymuconic semialdehyde => Formate + H+ + Oxopent-4-enoate | cytosol | 3.7.1.9 | - | -
4-Carboxymuconolactone carboxy-lyase | H+ + 4-Carboxymuconolactone <=> CO2 + 3-oxoadipate-enol-lactone | cytosol | 4.1.1.44 | - | -
4-Carboxymethylbut-3-en-4-olide enol-lactonohydrolase | H2O + 3-oxoadipate-enol-lactone => H+ + 3-Oxoadipate | cytosol | 3.1.1.24 | - | -
dicarboxylate 3oxoacyl-coa thiolase (c7:0) | CoA + 3-Ketopimelyl-CoA => Acetyl-CoA + Glutaryl-CoA | cytosol | 2.3.1.- | - | -